Cardiolipin Biosynthesis CL(13:0/i-16:0/19:0/i-19:0) (SMP0272471)

Organism: Mus musculus
Category: Metabolite Pathway / Metabolic

Description:
Cardiolipin (CL) is an important component of the inner mitochondrial membrane where it constitutes about 20% of the total lipid composition. It is essential for the optimal function of numerous enzymes that are involved in mitochondrial energy metabolism (Wikipedia). Cardiolipin biosynthesis occurs mainly in the mitochondria, but there also exists an alternative synthesis route for CDP-diacylglycerol that takes place in the endoplasmic reticulum. This second route may supplement this pathway. All membrane-localized enzymes are coloured dark green in the image. First, dihydroxyacetone phosphate (or glycerone phosphate) from glycolysis is used by the cytosolic enzyme glycerol-3-phosphate dehydrogenase [NAD(+)] to synthesize sn-glycerol 3-phosphate. Second, the mitochondrial outer membrane enzyme glycerol-3-phosphate acyltransferase esterifies an acyl-group to the sn-1 position of sn-glycerol 3-phosphate to form 1-acyl-sn-glycerol 3-phosphate (lysophosphatidic acid or LPA). Third, the enzyme 1-acyl-sn-glycerol-3-phosphate acyltransferase converts LPA into phosphatidic acid (PA or 1,2-diacyl-sn-glycerol 3-phosphate) by esterifying an acyl-group to the sn-2 position of the glycerol backbone. PA is then transferred to the inner mitochondrial membrane to continue cardiolipin synthesis. Fourth, magnesium-dependent phosphatidate cytidylyltransferase catalyzes the conversion of PA into CDP-diacylglycerol. Fifth, CDP-diacylglycerol--glycerol-3-phosphate 3-phosphatidyltransferase synthesizes phosphatidylglycerophosphate (PGP). Sixth, phosphatidylglycerophosphatase and protein-tyrosine phosphatase dephosphorylates PGP to form phosphatidylglycerol (PG). Last, cardiolipin synthase catalyzes the synthesis of cardiolipin by transferring a phosphatidyl group from a second CDP-diacylglycerol to PG. It requires a divalent metal cation cofactor.

References:
PMID 3027100, PMID 3755721, PMID 3015943, PMID 1721057, PMID 16682971, PMID 16141072